One subsystem of Path2Models BMID000000141743, a genome-scale metabolic model of Klebsiella oxytoca (strain ATCC 8724 / DSM 4798 / JCM 20051 / NBRC 3318 / NRRL B-199 / KCTC 1686): 3 reactions and 3 genes.
The model assigns no subsystems; reactions are grouped by the KEGG pathway of their KEGG reaction, so a group may be only a fragment of its pathway. Arrows are two-way because the pipeline did not curate directions.

- H2O + lactosyl-N-acylsphingosine <-> D-galactosyl-N-acylsphingosine + D-galactopyranose in the intracellular. Digalactosylceramide galactohydrolase (EC 3.2.1.22), encoded by KOX_07045 or KOX_16445. KEGG R04019, R06094.
- H2O + lactosyl-N-acylsphingosine <-> beta-D-glucosyl-(1<->1)-ceramide + D-galactopyranose in the intracellular. R06099 (EC 3.2.1.23), encoded by KOX_21415. KEGG R03355, R06099.
- H(+) + UDP + lactosyl-N-acylsphingosine <-> beta-D-glucosyl-(1<->1)-ceramide + UDP-alpha-D-galactose in the intracellular. UDP-galactose:beta-D-glucosyl-(1<->1)-ceramide beta-1,4-galactosyltransferase (EC 2.4.1.274, 2.4.1.275), encoded by KOX_21415. KEGG R03354, R06276.

Subsystem: Sphingolipid metabolism